Carbohydrates and related molecules in an organism or community that the file does not name
Subsystem of lane122s000527_megahit (franciscozorrilla/soil_auxo), a genome-scale metabolic model of an organism or community that the file does not name. It holds 7 reactions and 8 genes.
The model file names no subsystems; reactions are grouped by the subsystem or pathway that their identifiers have in BiGG, VMH, KEGG or MetaCyc, so a group may be only a fragment of its pathway.

reaction | equation | compartment | EC | gene rule | PMID
ARABRr: Arabinose reductase | L-Arabinose + H+ + NADPH <=> L Arabinitol + NADP+ | cytosol | 1.1.1.2, 1.1.1.21 | k141_49_flag_1_multi_219_0000_len_118139_1 | -
FORAMD | Formamide + H2O => Formate + Ammonium | cytosol | 3.5.1.49 | k141_53_flag_1_multi_200_0000_len_127616_29 | -
GLXCBL: Glyoxalate carboligase | 2 Glyoxylate + H+ => 2 Hydroxy 3 oxopropanoate + CO2 | cytosol | 4.1.1.47 | - | -
HOXPRx: 2 hydroxy 3 oxopropionate reductase  NAD | (R)-Glycerate + NAD+ <=> 2 Hydroxy 3 oxopropanoate + H+ + NADH | cytosol | 1.1.1.60 | k141_23_flag_0_multi_156_9736_len_70968_68 | -
INSCR: Inositol catabolic reactions  lumped | 2-Inosose + ATP => ADP + Dihydroxyacetone phosphate + 2 H+ + Malonate semialdehyde | cytosol | - | k141_28_flag_0_multi_209_7749_len_142197_65 and k141_28_flag_0_multi_209_7749_len_142197_66 and k141_28_flag_0_multi_209_7749_len_142197_67 | -
LAAF: Alpha N arabinofuranosidase | Alpha L Arabinan + 3 H2O => 3 L-Arabinose | extracellular space | - | k141_58_flag_1_multi_157_0000_len_462605_80 | -
S6PG: Salicin 6 phosphate glucohydrolase | H2O + Salicin 6-phosphate => 2 Hydroxymethyl phenol + D-Glucose 6-phosphate | cytosol | 3.2.1.86 | k141_49_flag_1_multi_219_0000_len_118139_42 | -

Genes: k141_49_flag_1_multi_219_0000_len_118139_1, k141_53_flag_1_multi_200_0000_len_127616_29, k141_23_flag_0_multi_156_9736_len_70968_68, k141_28_flag_0_multi_209_7749_len_142197_65, k141_28_flag_0_multi_209_7749_len_142197_66, k141_28_flag_0_multi_209_7749_len_142197_67, k141_58_flag_1_multi_157_0000_len_462605_80, k141_49_flag_1_multi_219_0000_len_118139_42